Pantothenate and CoA biosynthesis in Sphingomonas sp.
Subsystem of Sphingomonas_sp__MAG_02__testmultiplegenomes_RAST_fbamodel_SEED_model (TheMEMOLab/SalmonMicrobialGenomeAtlas_SMGA), a genome-scale metabolic model of Sphingomonas sp.. It holds 13 reactions and 10 genes.
The model file names no subsystems; reactions are grouped by the subsystem or pathway that their identifiers have in BiGG, VMH, KEGG or MetaCyc, so a group may be only a fragment of its pathway.

reaction | equation | compartment | EC | gene rule | PMID
rxn12510_c0: ATP:pantothenate 4'-phosphotransferase | ATP + PAN => ADP + H+ + 4-phosphopantothenate | cytosol_0 | 2.7.1.33 | Sphingomonas_sp._MAG_02__testmultiplegenomes.RAST.CDS.2834 | -
rxn09177_c0: 4 Phosphopantothenate L cysteine ligase | CTP + L-Cysteine + 4-phosphopantothenate => PPi + CMP + 2 H+ + (R)-4'-Phosphopantothenoyl-L-cysteine | cytosol_0 | 6.3.2.5 | Sphingomonas_sp._MAG_02__testmultiplegenomes.RAST.CDS.1695 | -
rxn02341_c0: N-[(R)-4'-Phosphopantothenoyl]-L-cysteine carboxy-lyase | H+ + (R)-4'-Phosphopantothenoyl-L-cysteine => CO2 + Phosphopantetheine | cytosol_0 | 4.1.1.36 | Sphingomonas_sp._MAG_02__testmultiplegenomes.RAST.CDS.1695 | -
rxn02175_c0: ATP:pantetheine-4'-phosphate adenylyltransferase | ATP + Phosphopantetheine => PPi + Dephospho-CoA | cytosol_0 | 2.7.7.3 | Sphingomonas_sp._MAG_02__testmultiplegenomes.RAST.CDS.2424 | -
rxn00100_c0: ATP:dephospho-CoA 3'-phosphotransferase | ATP + Dephospho-CoA => ADP + CoA + H+ | cytosol_0 | 2.7.1.24 | Sphingomonas_sp._MAG_02__testmultiplegenomes.RAST.CDS.3369 or Sphingomonas_sp._MAG_02__testmultiplegenomes.RAST.CDS.70 | -
rxn12512_c0: 4 Phosphopantothenate L cysteine ligase | ATP + L-Cysteine + 4-phosphopantothenate => PPi + AMP + 2 H+ + (R)-4'-Phosphopantothenoyl-L-cysteine | cytosol_0 | 6.3.2.5, 6.3.2.51 | Sphingomonas_sp._MAG_02__testmultiplegenomes.RAST.CDS.1695 | -
rxn03047_c0: ATP:pantothenate 4'-phosphotransferase | ATP + N-Pantothenoylcysteine => ADP + H+ + (R)-4'-Phosphopantothenoyl-L-cysteine | cytosol_0 | 2.7.1.33 | Sphingomonas_sp._MAG_02__testmultiplegenomes.RAST.CDS.2834 | -
rxn01790_c0: Pantoate NADP plus 2 oxidoreductase | NADP + Pantoate <=> NADPH + H+ + 2-Dehydropantoate | cytosol_0 | 1.1.1.169 | Sphingomonas_sp._MAG_02__testmultiplegenomes.RAST.CDS.1453 | -
rxn00912_c0: 5 10 Methylenetetrahydrofolate 3 methyl 2 oxobutanoate hydroxymethyltransferase | H2O + 3-Methyl-2-oxobutanoate + 5-10-Methylenetetrahydrofolate <=> Tetrahydrofolate + 2-Dehydropantoate | cytosol_0 | 2.1.2.11 | Sphingomonas_sp._MAG_02__testmultiplegenomes.RAST.CDS.2142 or Sphingomonas_sp._MAG_02__testmultiplegenomes.RAST.CDS.124 | -
rxn02128_c0: ATP:pantothenate 4'-phosphotransferase | ATP + Pantetheine => ADP + H+ + Phosphopantetheine | cytosol_0 | 2.7.1.33, 2.7.1.34 | Sphingomonas_sp._MAG_02__testmultiplegenomes.RAST.CDS.2834 | -
rxn02186_c0: 2,3-Dihydroxy-3-methylbutanoate:NADP+ oxidoreductase (isomerizing) | NADPH + H+ + ALCTT <=> NADP + 2,3-Dihydroxy-isovalerate | cytosol_0 | 1.1.1.86 | Sphingomonas_sp._MAG_02__testmultiplegenomes.RAST.CDS.1069 | -
rxn00898_c0: 2,3-Dihydroxy-3-methylbutanoate hydro-lyase | 2,3-Dihydroxy-isovalerate => H2O + 3-Methyl-2-oxobutanoate | cytosol_0 | 4.2.1.9 | Sphingomonas_sp._MAG_02__testmultiplegenomes.RAST.CDS.2639 | -
rxn06023_c0: CoA:apo-[acyl-carrier-protein] pantetheinephosphotransferase | CoA + apo-ACP => ACP + Adenosine 3-5-bisphosphate | cytosol_0 | 2.7.8.-, 2.7.8.7 | unknown gene | -

Genes: Sphingomonas_sp._MAG_02__testmultiplegenomes.RAST.CDS.1695, Sphingomonas_sp._MAG_02__testmultiplegenomes.RAST.CDS.2639, Sphingomonas_sp._MAG_02__testmultiplegenomes.RAST.CDS.3369, Sphingomonas_sp._MAG_02__testmultiplegenomes.RAST.CDS.70, Sphingomonas_sp._MAG_02__testmultiplegenomes.RAST.CDS.2424, Sphingomonas_sp._MAG_02__testmultiplegenomes.RAST.CDS.2834, Sphingomonas_sp._MAG_02__testmultiplegenomes.RAST.CDS.1453, Sphingomonas_sp._MAG_02__testmultiplegenomes.RAST.CDS.2142, Sphingomonas_sp._MAG_02__testmultiplegenomes.RAST.CDS.124, Sphingomonas_sp._MAG_02__testmultiplegenomes.RAST.CDS.1069